# Metabolic pathways - Brevibacillus sp. 7WMA2 (part 3 of 7)
KEGG pathway brw01100
Organism: Brevibacillus sp. 7WMA2 (Prokaryotes > Bacteria > Bacilli > Brevibacillus)
Genes are placed on KEGG's reference pathway by orthology. The organism may not use every step.

[Assimilatory nitrate reduction, nitrate => ammonia (module M00531, complete in this genome)]
2) Nitrite <=> Ammonia. Ammonia + 2 H2O + 6 Oxidized ferredoxin <=> Nitrite + 6 Reduced ferredoxin + 6 H+ (R00790, EC 1.7.7.1). Catalysed by ferredoxin-nitrite reductase: GOP56_21420. Alternatively: Ammonia + 3 NAD+ + 2 H2O <=> Nitrite + 3 NADH + 3 H+ (R00787, EC 1.7.1.4). Catalysed by nitrite reductase [NAD(P)H] small subunit: nirD (GOP56_00470), nirD (GOP56_21130); nitrite reductase [NAD(P)H] large subunit: GOP56_21125. Alternatively: Ammonia + 3 NADP+ + 2 H2O <=> Nitrite + 3 NADPH + 3 H+ (R00789, EC 1.7.1.4). Catalysed by nitrite reductase [NAD(P)H] small subunit: nirD; nitrite reductase [NAD(P)H] large subunit: GOP56_21125.

[Leucine biosynthesis, 2-oxoisovalerate => 2-oxoisocaproate (module M00432, complete in this genome)]
1) 3-Methyl-2-oxobutanoic acid + Acetyl-CoA <=> alpha-Isopropylmalate. alpha-Isopropylmalate + CoA <=> Acetyl-CoA + 3-Methyl-2-oxobutanoic acid + H2O (R01213, EC 2.3.3.13). Catalysed by 2-isopropylmalate synthase: GOP56_12605, GOP56_21450.
2) alpha-Isopropylmalate => (2R,3S)-3-Isopropylmalate. alpha-Isopropylmalate <=> 2-Isopropylmaleate + H2O (R03968, EC 4.2.1.33). Catalysed by 3-isopropylmalate/(R)-2-methylmalate dehydratase large subunit: leuC (GOP56_02845); 3-isopropylmalate/(R)-2-methylmalate dehydratase small subunit: leuD (GOP56_02840). Then: (2R,3S)-3-Isopropylmalate <=> 2-Isopropylmaleate + H2O (R04001, EC 4.2.1.33). Catalysed by 3-isopropylmalate/(R)-2-methylmalate dehydratase large subunit: leuC; 3-isopropylmalate/(R)-2-methylmalate dehydratase small subunit: leuD.
3) (2R,3S)-3-Isopropylmalate <=> 4-Methyl-2-oxopentanoate. (2R,3S)-3-Isopropylmalate + NAD+ <=> (2S)-2-Isopropyl-3-oxosuccinate + NADH + H+ (R04426, EC 1.1.1.85). Catalysed by 3-isopropylmalate dehydrogenase: leuB (GOP56_21455). Then: 4-Methyl-2-oxopentanoate + CO2 <=> (2S)-2-Isopropyl-3-oxosuccinate (R01652). Non-enzymatic.

[Fatty acid biosynthesis, initiation (module M00082, complete in this genome)]
1) Acetyl-CoA <=> Malonyl-CoA. ATP + Acetyl-CoA + HCO3- <=> ADP + Orthophosphate + Malonyl-CoA (R00742, EC 6.4.1.2). Catalysed by acetyl-CoA carboxylase, biotin carboxylase subunit: accC (GOP56_01295), GOP56_09640; acetyl-CoA carboxylase carboxyl transferase subunit alpha: accA (GOP56_20525); acetyl-CoA carboxylase carboxyl transferase subunit beta: GOP56_20520; acetyl-CoA carboxylase biotin carboxyl carrier protein: accB (GOP56_01290), GOP56_09635.
2) Malonyl-CoA <=> Malonyl-[acyl-carrier protein]. Malonyl-CoA + Acyl-carrier protein <=> CoA + Malonyl-[acyl-carrier protein] (R01626, EC 2.3.1.39). Catalysed by [acyl-carrier-protein] S-malonyltransferase: fabD (GOP56_04870), fabD (GOP56_05780), fabD (GOP56_08840).
3) From the substrate of step 1: Acetyl-CoA <=> Acetyl-[acyl-carrier protein]. Reaction R01624. No gene is listed for this step.
4) Acetyl-[acyl-carrier protein] + Malonyl-[acyl-carrier protein] <=> Acetoacetyl-[acp]. Reaction R04355 (GOP56_03990, fabF, GOP56_18875), as in step 1 of module M00083.
- Alternative to steps 3-4: Acetyl-CoA + Malonyl-[acyl-carrier protein] <=> Acetoacetyl-[acp]. Acetyl-CoA + Malonyl-[acyl-carrier protein] <=> Acetoacetyl-[acp] + CoA + CO2 (R10707, EC 2.3.1.180). Catalysed by 3-oxoacyl-[acyl-carrier-protein] synthase III: GOP56_05800, GOP56_08845, GOP56_11600.

[Heme biosynthesis, archaea, siroheme => heme (module M00847, complete in this genome)]
1) Siroheme <=> 12,18-Didecarboxysiroheme. Siroheme <=> 12,18-Didecarboxysiroheme + 2 CO2 (R12000, EC 4.1.1.111). Catalysed by siroheme decarboxylase: GOP56_22005.
2) 12,18-Didecarboxysiroheme <=> Fe-coproporphyrin III (R12001). Catalysed by Fe-coproporphyrin III synthase: GOP56_06115.
3) Fe-coproporphyrin III <=> Heme. Fe-coproporphyrin III + 2 S-Adenosyl-L-methionine <=> Heme + 2 CO2 + 2 5'-Deoxyadenosine + 2 L-Methionine (R12002, EC 1.3.98.6). Catalysed by AdoMet-dependent heme synthase: GOP56_06105. Alternatively: Fe-coproporphyrin III + 2 Hydrogen peroxide <=> Heme + 2 CO2 + 4 H2O (R11522, EC 1.3.98.5). Catalysed by hydrogen peroxide-dependent heme synthase: GOP56_12860.

[dTDP-L-Rha biosynthesis, Glc-1P => dTDP-L-Rha (module M00793, complete in this genome)]
1) D-Glucose 1-phosphate <=> dTDP-glucose. dTTP + D-Glucose 1-phosphate <=> Diphosphate + dTDP-glucose (R02328, EC 2.7.7.24). Catalysed by glucose-1-phosphate thymidylyltransferase: GOP56_02745, GOP56_09975.
2) dTDP-glucose <=> dTDP-4-oxo-6-deoxy-D-glucose. dTDP-glucose <=> dTDP-4-oxo-6-deoxy-D-glucose + H2O (R06513, EC 4.2.1.46). Catalysed by dTDP-glucose 4,6-dehydratase: rfbB (GOP56_09965).
3) dTDP-4-oxo-6-deoxy-D-glucose <=> dTDP-4-dehydro-beta-L-rhamnose (R06514, EC 5.1.3.13). Catalysed by dTDP-4-dehydrorhamnose 3,5-epimerase: GOP56_09970.
4) dTDP-4-dehydro-beta-L-rhamnose <=> dTDP-L-rhamnose. dTDP-L-rhamnose + NADP+ <=> dTDP-4-dehydro-beta-L-rhamnose + NADPH + H+ (R02777, EC 1.1.1.133). Catalysed by dTDP-4-dehydrorhamnose reductase: rfbD (GOP56_09960).

[Proline metabolism (module M00972, complete in this genome)]
1) L-Ornithine <=> L-Glutamate 5-semialdehyde. L-Ornithine + 2-Oxoglutarate <=> L-Glutamate 5-semialdehyde + L-Glutamate (R00667, EC 2.6.1.13). Catalysed by ornithine--oxo-acid transaminase: GOP56_19020.
2) L-Glutamate 5-semialdehyde <=> (S)-1-Pyrroline-5-carboxylate. L-Glutamate 5-semialdehyde <=> (S)-1-Pyrroline-5-carboxylate + H2O (R03314). Non-enzymatic.
3) (S)-1-Pyrroline-5-carboxylate <=> L-Proline. L-Proline + NAD+ <=> (S)-1-Pyrroline-5-carboxylate + NADH + H+ (R01248, EC 1.5.1.2). Catalysed by pyrroline-5-carboxylate reductase: proC (GOP56_13565). Alternatively: L-Proline + NADP+ <=> (S)-1-Pyrroline-5-carboxylate + NADPH + H+ (R01251, EC 1.5.1.2). Catalysed by pyrroline-5-carboxylate reductase: proC.
4) L-Proline <=> (S)-1-Pyrroline-5-carboxylate. L-Proline + Quinone <=> (S)-1-Pyrroline-5-carboxylate + Hydroquinone (R01253, EC 1.5.5.2). Catalysed by proline dehydrogenase: GOP56_19340.

[C10-C20 isoprenoid biosynthesis, bacteria (module M00364, complete in this genome)]
1) Dimethylallyl diphosphate + Isopentenyl diphosphate <=> Geranyl diphosphate. Dimethylallyl diphosphate + Isopentenyl diphosphate <=> Diphosphate + Geranyl diphosphate (R01658, EC 2.5.1.1). Catalysed by geranylgeranyl diphosphate synthase, type II: GOP56_01340.
2) Geranyl diphosphate + Isopentenyl diphosphate <=> trans,trans-Farnesyl diphosphate. Geranyl diphosphate + Isopentenyl diphosphate <=> Diphosphate + trans,trans-Farnesyl diphosphate (R02003, EC 2.5.1.10). Catalysed by geranylgeranyl diphosphate synthase, type II: GOP56_01340.
3) trans,trans-Farnesyl diphosphate + Isopentenyl diphosphate <=> Geranylgeranyl diphosphate. trans,trans-Farnesyl diphosphate + Isopentenyl diphosphate <=> Diphosphate + Geranylgeranyl diphosphate (R02061, EC 2.5.1.29). Catalysed by geranylgeranyl diphosphate synthase, type II: GOP56_01340.

[Proline biosynthesis, glutamate => proline (module M00015, complete in this genome)]
1) L-Glutamate <=> L-Glutamyl 5-phosphate. ATP + L-Glutamate <=> ADP + L-Glutamyl 5-phosphate (R00239, EC 2.7.2.11). Catalysed by glutamate 5-kinase: proB (GOP56_13555).
2) L-Glutamyl 5-phosphate <=> L-Glutamate 5-semialdehyde. L-Glutamate 5-semialdehyde + Orthophosphate + NADP+ <=> L-Glutamyl 5-phosphate + NADPH + H+ (R03313, EC 1.2.1.41). Catalysed by glutamate-5-semialdehyde dehydrogenase: GOP56_13560.
3) L-Glutamate 5-semialdehyde <=> (S)-1-Pyrroline-5-carboxylate. L-Glutamate 5-semialdehyde <=> (S)-1-Pyrroline-5-carboxylate + H2O (R03314). Non-enzymatic.
4) (S)-1-Pyrroline-5-carboxylate <=> L-Proline. Reaction R01251 (proC), as in step 3 of module M00972.

[Pyruvate oxidation, pyruvate => acetyl-CoA (module M00307, complete in this genome)]
1) Pyruvate + Thiamin diphosphate => 2-(alpha-Hydroxyethyl)thiamine diphosphate. Pyruvate + Thiamin diphosphate <=> 2-(alpha-Hydroxyethyl)thiamine diphosphate + CO2 (R00014, EC 1.2.4.1, 2.2.1.6). Catalysed by pyruvate dehydrogenase E1 component subunit alpha: pdhA (GOP56_07060); pyruvate dehydrogenase E1 component subunit beta: GOP56_07055; acetolactate synthase I/II/III large subunit: GOP56_18915, ilvB; acetolactate synthase I/III small subunit: ilvN.
2) 2-(alpha-Hydroxyethyl)thiamine diphosphate + Enzyme N6-(lipoyl)lysine <=> [Dihydrolipoyllysine-residue acetyltransferase] S-acetyldihydrolipoyllysine + Thiamin diphosphate (R03270, EC 1.2.4.1). Catalysed by pyruvate dehydrogenase E1 component subunit alpha: pdhA; pyruvate dehydrogenase E1 component subunit beta: GOP56_07055.
3) [Dihydrolipoyllysine-residue acetyltransferase] S-acetyldihydrolipoyllysine => Acetyl-CoA + Enzyme N6-(dihydrolipoyl)lysine. Acetyl-CoA + Enzyme N6-(dihydrolipoyl)lysine <=> CoA + [Dihydrolipoyllysine-residue acetyltransferase] S-acetyldihydrolipoyllysine (R02569, EC 2.3.1.12). Catalysed by pyruvate dehydrogenase E2 component (dihydrolipoyllysine-residue acetyltransferase): GOP56_02395, GOP56_07050.
- Alternative to steps 1-3: Pyruvate <=> Acetyl-CoA. Pyruvate + CoA + NAD+ <=> Acetyl-CoA + CO2 + NADH + H+ (R00209, EC 1.2.1.104). Catalysed by pyruvate dehydrogenase E1 component subunit alpha: pdhA; pyruvate dehydrogenase E1 component subunit beta: GOP56_07055; dihydrolipoyl dehydrogenase: lpdA; pyruvate dehydrogenase E2 component (dihydrolipoyllysine-residue acetyltransferase): GOP56_02395, GOP56_07050. Alternatively: 2 Reduced ferredoxin + Acetyl-CoA + CO2 + 2 H+ <=> 2 Oxidized ferredoxin + Pyruvate + CoA (R01196, EC 1.2.7.1, 1.2.7.11). Catalysed by pyruvate ferredoxin oxidoreductase alpha subunit: GOP56_20985; pyruvate ferredoxin oxidoreductase gamma subunit: GOP56_20980; 2-oxoglutarate/2-oxoacid ferredoxin oxidoreductase subunit alpha: GOP56_08170; 2-oxoglutarate/2-oxoacid ferredoxin oxidoreductase subunit beta: GOP56_08165.
4) Enzyme N6-(dihydrolipoyl)lysine <=> Enzyme N6-(lipoyl)lysine. Reaction R07618 (lpdA), as in step 6 of module M00009.

[Phosphatidylethanolamine (PE) biosynthesis, PA => PS => PE (module M00093, complete in this genome)]
1) Phosphatidate <=> CDP-diacylglycerol. CTP + Phosphatidate <=> Diphosphate + CDP-diacylglycerol (R01799, EC 2.7.7.41). Catalysed by phosphatidate cytidylyltransferase: GOP56_08455.
2) CDP-diacylglycerol <=> Phosphatidylserine. CDP-diacylglycerol + L-Serine <=> CMP + Phosphatidylserine (R01800, EC 2.7.8.8). Catalysed by CDP-diacylglycerol---serine O-phosphatidyltransferase: pssA (GOP56_16665).
3) Phosphatidylserine <=> Phosphatidylethanolamine. Phosphatidylserine <=> Phosphatidylethanolamine + CO2 (R02055, EC 4.1.1.65). Catalysed by phosphatidylserine decarboxylase: psd (GOP56_18540).

[Arginine biosynthesis, ornithine => arginine (module M00844, complete in this genome)]
1) Carbamoyl phosphate + L-Ornithine <=> L-Citrulline. Carbamoyl phosphate + L-Ornithine <=> Orthophosphate + L-Citrulline (R01398, EC 2.1.3.3). Catalysed by ornithine carbamoyltransferase: argF (GOP56_14315).
2) L-Citrulline + L-Aspartate <=> N-(L-Arginino)succinate. ATP + L-Citrulline + L-Aspartate <=> AMP + Diphosphate + N-(L-Arginino)succinate (R01954, EC 6.3.4.5). Catalysed by argininosuccinate synthase: GOP56_14310.
3) N-(L-Arginino)succinate <=> L-Arginine + Fumarate. N-(L-Arginino)succinate <=> Fumarate + L-Arginine (R01086, EC 4.3.2.1). Catalysed by argininosuccinate lyase: argH (GOP56_10145), argH (GOP56_14305).

[Lipoic acid biosynthesis, animals and bacteria, octanoyl-ACP => dihydrolipoyl-H => dihydrolipoyl-E2 (module M00883, complete in this genome)]
1) Octanoyl-[acp] <=> [Glycine cleavage system H]-N6-octanoyl-L-lysine. Octanoyl-[acp] + Glycine cleavage system H <=> [Glycine cleavage system H]-N6-octanoyl-L-lysine + Acyl-carrier protein (R12428, EC 2.3.1.181). Catalysed by lipoyl(octanoyl) transferase: GOP56_00920.
2) [Glycine cleavage system H]-N6-octanoyl-L-lysine <=> Dihydrolipoylprotein. [Glycine cleavage system H]-N6-octanoyl-L-lysine + [Fe-S] cluster scaffold protein carrying a [4Fe-4S]2+ cluster + 2 S-Adenosyl-L-methionine + 2 Reduced [2Fe-2S] ferredoxin + 8 H+ <=> Dihydrolipoylprotein + [Fe-S] cluster scaffold protein + 2 Hydrogen sulfide + 4 Fe2+ + 2 L-Methionine + 2 5'-Deoxyadenosine + 2 Oxidized [2Fe-2S] ferredoxin (R12424, EC 2.8.1.8). Catalysed by lipoyl synthase: lipA (GOP56_13175).
3) Dihydrolipoylprotein <=> Enzyme N6-(dihydrolipoyl)lysine. Dihydrolipoylprotein + Lipoyl-carrier protein E2 <=> Glycine cleavage system H + Enzyme N6-(dihydrolipoyl)lysine (R12432, EC 2.3.1.204). Catalysed by lipoyl-[GcvH]:protein N-lipoyltransferase: GOP56_08135.

[Cysteine biosynthesis, serine => cysteine (module M00021, complete in this genome)]
1) L-Serine <=> O-Acetyl-L-serine. L-Serine + Acetyl-CoA <=> O-Acetyl-L-serine + CoA (R00586, EC 2.3.1.30). Catalysed by serine O-acetyltransferase: cysE (GOP56_16695).
2) O-Acetyl-L-serine + Hydrogen sulfide <=> L-Cysteine. O-Acetyl-L-serine + Hydrogen sulfide <=> L-Cysteine + Acetate (R00897, EC 2.5.1.47). Catalysed by cysteine synthase: cysK (GOP56_16550).

[Phosphate acetyltransferase-acetate kinase pathway, acetyl-CoA => acetate (module M00579, complete in this genome)]
1) Acetyl-CoA <=> Acetyl phosphate. Acetyl-CoA + Orthophosphate <=> CoA + Acetyl phosphate (R00230, EC 2.3.1.8). Catalysed by putative phosphotransacetylase: GOP56_05215, GOP56_05900.
2) Acetyl phosphate <=> Acetate. ATP + Acetate <=> ADP + Acetyl phosphate (R00315, EC 2.7.2.1). Catalysed by acetate kinase: GOP56_13655, GOP56_19080.

[UDP-ManNAcA biosynthesis, UDP-GlcNAc => UDP-ManNAcA (module M01014, complete in this genome)]
1) UDP-N-acetyl-alpha-D-glucosamine <=> UDP-N-acetyl-D-mannosamine (R00420, EC 5.1.3.14). Catalysed by UDP-N-acetylglucosamine 2-epimerase (non-hydrolysing): wecB (GOP56_14785).
2) UDP-N-acetyl-D-mannosamine <=> UDP-N-acetyl-D-mannosaminouronate. UDP-N-acetyl-D-mannosamine + 2 NAD+ + H2O <=> UDP-N-acetyl-D-mannosaminouronate + 2 NADH + 2 H+ (R03317, EC 1.1.1.336). Catalysed by UDP-N-acetyl-D-mannosaminuronic acid dehydrogenase: GOP56_21545.

[beta-Oxidation (module M00087, partly present)]
1) Palmitoyl-CoA <=> trans-Hexadec-2-enoyl-CoA. Reaction R01279. No gene is listed for this step.
2) trans-Hexadec-2-enoyl-CoA <=> (S)-3-Hydroxyhexadecanoyl-CoA. (S)-3-Hydroxyhexadecanoyl-CoA <=> trans-Hexadec-2-enoyl-CoA + H2O (R04738, EC 4.2.1.17). Catalysed by enoyl-CoA hydratase: GOP56_21670.
3) (S)-3-Hydroxyhexadecanoyl-CoA <=> 3-Oxopalmitoyl-CoA. (S)-3-Hydroxyhexadecanoyl-CoA + NAD+ <=> 3-Oxopalmitoyl-CoA + NADH + H+ (R04737, EC 1.1.1.35). Catalysed by 3-hydroxyacyl-CoA dehydrogenase: GOP56_13540.
4) 3-Oxopalmitoyl-CoA <=> Tetradecanoyl-CoA + Acetyl-CoA. Tetradecanoyl-CoA + Acetyl-CoA <=> CoA + 3-Oxopalmitoyl-CoA (R03991, EC 2.3.1.16). Catalysed by acetyl-CoA acyltransferase: GOP56_13535.
5) Tetradecanoyl-CoA <=> trans-Tetradec-2-enoyl-CoA. Reaction R03990. No gene is listed for this step.
6) trans-Tetradec-2-enoyl-CoA <=> (S)-3-Hydroxytetradecanoyl-CoA. (S)-3-Hydroxytetradecanoyl-CoA <=> trans-Tetradec-2-enoyl-CoA + H2O (R04740, EC 4.2.1.17). Catalysed by enoyl-CoA hydratase: GOP56_21670.
7) (S)-3-Hydroxytetradecanoyl-CoA <=> 3-Oxotetradecanoyl-CoA. (S)-3-Hydroxytetradecanoyl-CoA + NAD+ <=> 3-Oxotetradecanoyl-CoA + NADH (R04739, EC 1.1.1.35). Catalysed by 3-hydroxyacyl-CoA dehydrogenase: GOP56_13540.
8) 3-Oxotetradecanoyl-CoA <=> Lauroyl-CoA + Acetyl-CoA. Lauroyl-CoA + Acetyl-CoA <=> CoA + 3-Oxotetradecanoyl-CoA (R03858, EC 2.3.1.16). Catalysed by acetyl-CoA acyltransferase: GOP56_13535.
9) Lauroyl-CoA <=> 2-trans-Dodecenoyl-CoA. Reaction R03857. No gene is listed for this step.
10) 2-trans-Dodecenoyl-CoA <=> (S)-3-Hydroxydodecanoyl-CoA. (S)-3-Hydroxydodecanoyl-CoA <=> 2-trans-Dodecenoyl-CoA + H2O (R04170, EC 4.2.1.17). Catalysed by enoyl-CoA hydratase: GOP56_21670.
11) (S)-3-Hydroxydodecanoyl-CoA <=> 3-Oxododecanoyl-CoA. (S)-3-Hydroxydodecanoyl-CoA + NAD+ <=> 3-Oxododecanoyl-CoA + NADH + H+ (R04741, EC 1.1.1.35). Catalysed by 3-hydroxyacyl-CoA dehydrogenase: GOP56_13540.
12) 3-Oxododecanoyl-CoA <=> Decanoyl-CoA + Acetyl-CoA. Decanoyl-CoA + Acetyl-CoA <=> CoA + 3-Oxododecanoyl-CoA (R04742, EC 2.3.1.16). Catalysed by acetyl-CoA acyltransferase: GOP56_13535.
13) Decanoyl-CoA <=> trans-Dec-2-enoyl-CoA. Reaction R04754. No gene is listed for this step.
14) trans-Dec-2-enoyl-CoA <=> (S)-Hydroxydecanoyl-CoA. (S)-Hydroxydecanoyl-CoA <=> trans-Dec-2-enoyl-CoA + H2O (R04744, EC 4.2.1.17). Catalysed by enoyl-CoA hydratase: GOP56_21670.
15) (S)-Hydroxydecanoyl-CoA <=> 3-Oxodecanoyl-CoA. (S)-Hydroxydecanoyl-CoA + NAD+ <=> 3-Oxodecanoyl-CoA + NADH + H+ (R04743, EC 1.1.1.35). Catalysed by 3-hydroxyacyl-CoA dehydrogenase: GOP56_13540.
16) 3-Oxodecanoyl-CoA <=> Octanoyl-CoA + Acetyl-CoA. Octanoyl-CoA + Acetyl-CoA <=> CoA + 3-Oxodecanoyl-CoA (R03778, EC 2.3.1.16). Catalysed by acetyl-CoA acyltransferase: GOP56_13535.
17) Octanoyl-CoA <=> trans-Oct-2-enoyl-CoA. Reaction R03777. No gene is listed for this step.
18) trans-Oct-2-enoyl-CoA <=> (S)-3-Hydroxyoctanoyl-CoA. (S)-3-Hydroxyoctanoyl-CoA <=> trans-Oct-2-enoyl-CoA + H2O (R04746, EC 4.2.1.17). Catalysed by enoyl-CoA hydratase: GOP56_21670.
19) (S)-3-Hydroxyoctanoyl-CoA <=> 3-Oxooctanoyl-CoA. (S)-3-Hydroxyoctanoyl-CoA + NAD+ <=> 3-Oxooctanoyl-CoA + NADH + H+ (R04745, EC 1.1.1.35). Catalysed by 3-hydroxyacyl-CoA dehydrogenase: GOP56_13540.
20) 3-Oxooctanoyl-CoA <=> Hexanoyl-CoA + Acetyl-CoA. Hexanoyl-CoA + Acetyl-CoA <=> CoA + 3-Oxooctanoyl-CoA (R04747, EC 2.3.1.16). Catalysed by acetyl-CoA acyltransferase: GOP56_13535.
21) Hexanoyl-CoA <=> trans-Hex-2-enoyl-CoA. Hexanoyl-CoA + FAD <=> trans-Hex-2-enoyl-CoA + FADH2 (R04751, EC 1.3.8.1). Catalysed by butyryl-CoA dehydrogenase: GOP56_14920.
22) trans-Hex-2-enoyl-CoA <=> (S)-Hydroxyhexanoyl-CoA. Reaction R04749. No gene is listed for this step.
23) (S)-Hydroxyhexanoyl-CoA <=> 3-Oxohexanoyl-CoA. (S)-Hydroxyhexanoyl-CoA + NAD+ <=> 3-Oxohexanoyl-CoA + NADH + H+ (R04748, EC 1.1.1.35). Catalysed by 3-hydroxyacyl-CoA dehydrogenase: GOP56_13540.
24) 3-Oxohexanoyl-CoA <=> Butanoyl-CoA + Acetyl-CoA. Acetyl-CoA + Butanoyl-CoA <=> CoA + 3-Oxohexanoyl-CoA (R01177, EC 2.3.1.16, 2.3.1.9). Catalysed by acetyl-CoA C-acetyltransferase: GOP56_14775, GOP56_14935, GOP56_21650; acetyl-CoA acyltransferase: GOP56_13535.
25) Butanoyl-CoA <=> Crotonoyl-CoA. Butanoyl-CoA + FAD <=> FADH2 + Crotonoyl-CoA (R01175, EC 1.3.8.1). Catalysed by butyryl-CoA dehydrogenase: GOP56_14920.
26) Crotonoyl-CoA <=> (S)-3-Hydroxybutanoyl-CoA. (S)-3-Hydroxybutanoyl-CoA <=> Crotonoyl-CoA + H2O (R03026, EC 4.2.1.150, 4.2.1.17). Catalysed by short-chain-enoyl-CoA hydratase: GOP56_09625; enoyl-CoA hydratase: GOP56_21670.
27) (S)-3-Hydroxybutanoyl-CoA <=> Acetoacetyl-CoA. (S)-3-Hydroxybutanoyl-CoA + NAD+ <=> Acetoacetyl-CoA + NADH + H+ (R01975, EC 1.1.1.35). Catalysed by 3-hydroxyacyl-CoA dehydrogenase: GOP56_13540.
28) Acetoacetyl-CoA <=> Acetyl-CoA. 2 Acetyl-CoA <=> CoA + Acetoacetyl-CoA (R00238, EC 2.3.1.16, 2.3.1.9). Catalysed by acetyl-CoA C-acetyltransferase: GOP56_14775, GOP56_14935, GOP56_21650; acetyl-CoA acyltransferase: GOP56_13535.

[Cobalamin biosynthesis, anaerobic, uroporphyrinogen III => sirohydrochlorin => cobyrinate a,c-diamide (module M00924, partly present)]
1) Uroporphyrinogen III <=> Precorrin 2. 2 S-Adenosyl-L-methionine + Uroporphyrinogen III <=> 2 S-Adenosyl-L-homocysteine + Precorrin 2 (R03194, EC 2.1.1.107). Catalysed by uroporphyrinogen III methyltransferase / synthase: cobA (GOP56_21995).
2) Precorrin 2 <=> Sirohydrochlorin. Precorrin 2 + NAD+ <=> Sirohydrochlorin + NADH + H+ (R03947, EC 1.3.1.76). Catalysed by precorrin-2 dehydrogenase: GOP56_21985.
3) Sirohydrochlorin <=> Cobalt-sirohydrochlorin. Sirohydrochlorin + Cobalt ion <=> Cobalt-sirohydrochlorin + 2 H+ (R05807, EC 4.99.1.3). Catalysed by sirohydrochlorin cobaltochelatase: GOP56_21815.
4) Cobalt-sirohydrochlorin <=> Cobalt-factor III. Cobalt-sirohydrochlorin + S-Adenosyl-L-methionine <=> Cobalt-factor III + S-Adenosyl-L-homocysteine (R05808, EC 2.1.1.151). Catalysed by precorrin-2/cobalt-factor-2 C20-methyltransferase: cobI (GOP56_21840).
5) Cobalt-factor III <=> Cobalt-precorrin 4. S-Adenosyl-L-methionine + Cobalt-factor III + Reduced acceptor <=> S-Adenosyl-L-homocysteine + Cobalt-precorrin 4 + Acceptor (R11580, EC 2.1.1.272). Catalysed by cobalt-factor III methyltransferase: cobJ (GOP56_21810).
6) Cobalt-precorrin 4 <=> Cobalt-precorrin 5A. Cobalt-precorrin 4 + S-Adenosyl-L-methionine <=> Cobalt-precorrin 5A + S-Adenosyl-L-homocysteine (R05810, EC 2.1.1.271). Catalysed by precorrin-4/cobalt-precorrin-4 C11-methyltransferase: cobM (GOP56_21845).
7) Cobalt-precorrin 5A <=> Cobalt-precorrin 5B. Cobalt-precorrin 5A + H2O <=> Cobalt-precorrin 5B + Acetaldehyde (R07772, EC 3.7.1.12). Catalysed by cobalt-precorrin 5A hydrolase: GOP56_21850.
8) Cobalt-precorrin 5B <=> Cobalt-precorrin 6. Cobalt-precorrin 5B + S-Adenosyl-L-methionine <=> Cobalt-precorrin 6 + S-Adenosyl-L-homocysteine (R07773, EC 2.1.1.195). Catalysed by cobalt-precorrin-5B (C1)-methyltransferase: GOP56_21830.
9) Cobalt-precorrin 6 <=> Cobalt-dihydro-precorrin 6. Cobalt-precorrin 6 + NADH + H+ <=> Cobalt-dihydro-precorrin 6 + NAD+ (R05812, EC 1.3.1.106). Catalysed by precorrin-6A/cobalt-precorrin-6A reductase: cobK (GOP56_21820).
10) Cobalt-dihydro-precorrin 6 <=> Cobalt-precorrin 7. Cobalt-dihydro-precorrin 6 + S-Adenosyl-L-methionine <=> Cobalt-precorrin 7 + S-Adenosyl-L-homocysteine + CO2 (R07774, EC 2.1.1.196). Catalysed by precorrin-6B C5,15-methyltransferase / cobalt-precorrin-6B C5,C15-methyltransferase: cbiE (GOP56_21835).
11) Cobalt-precorrin 7 <=> Cobalt-precorrin 8. Cobalt-precorrin 7 + S-Adenosyl-L-methionine <=> Cobalt-precorrin 8 + S-Adenosyl-L-homocysteine (R07775, EC 2.1.1.289). Catalysed by precorrin-6B C5,15-methyltransferase / cobalt-precorrin-6B C5,C15-methyltransferase: cbiE.
12) Cobalt-precorrin 8 <=> Cobyrinate (R05814, EC 5.4.99.60). Catalysed by precorrin-8X/cobalt-precorrin-8 methylmutase: GOP56_21825.
13) Cobyrinate <=> Cob(II)yrinate a,c diamide. Cobyrinate + 2 L-Glutamine + 2 ATP + 2 H2O <=> Cob(II)yrinate a,c diamide + 2 L-Glutamate + 2 ADP + 2 Orthophosphate (R05815, EC 6.3.5.11). Catalysed by cobyrinic acid a,c-diamide synthase: GOP56_21855.

[Tetrahydrofolate biosynthesis, GTP => THF (module M00126, partly present)]
1) GTP <=> Formamidopyrimidine nucleoside triphosphate. Reaction R00428 (folE), as in step 1 of module M00988.
2) Formamidopyrimidine nucleoside triphosphate <=> 2,5-Diaminopyrimidine nucleoside triphosphate. Reaction R05046 (folE), as in step 2 of module M00988.
3) 2,5-Diaminopyrimidine nucleoside triphosphate <=> 2,5-Diamino-6-(5'-triphosphoryl-3',4'-trihydroxy-2'-oxopentyl)-amino-4-oxopyrimidine. Reaction R05048 (folE), as in step 3 of module M00988.
4) 2,5-Diamino-6-(5'-triphosphoryl-3',4'-trihydroxy-2'-oxopentyl)-amino-4-oxopyrimidine <=> 7,8-Dihydroneopterin 3'-triphosphate. Reaction R04639 (folE), as in step 4 of module M00988.
5) 7,8-Dihydroneopterin 3'-triphosphate <=> Dihydroneopterin phosphate. Reaction R04638. No gene is listed for this step.
6) Dihydroneopterin phosphate <=> 7,8-Dihydroneopterin. Reaction R04621. No gene is listed for this step.
7) 7,8-Dihydroneopterin <=> 6-(Hydroxymethyl)-7,8-dihydropterin. 7,8-Dihydroneopterin <=> Glycolaldehyde + 6-(Hydroxymethyl)-7,8-dihydropterin (R03504, EC 4.1.2.25). Catalysed by 7,8-dihydroneopterin aldolase/epimerase/oxygenase: folB (GOP56_16570).
8) 6-(Hydroxymethyl)-7,8-dihydropterin <=> 6-Hydroxymethyl-7,8-dihydropterin diphosphate. ATP + 6-(Hydroxymethyl)-7,8-dihydropterin <=> AMP + 6-Hydroxymethyl-7,8-dihydropterin diphosphate (R03503, EC 2.7.6.3). Catalysed by 2-amino-4-hydroxy-6-hydroxymethyldihydropteridine diphosphokinase: folK (GOP56_16575).
9) From the product of step 7: 6-(Hydroxymethyl)-7,8-dihydropterin <=> Dihydropteroate. 6-(Hydroxymethyl)-7,8-dihydropterin + 4-Aminobenzoate <=> Dihydropteroate + H2O (R03066, EC 2.5.1.15). Catalysed by dihydropteroate synthase: folP (GOP56_16565).
10) From the product of step 8: 6-Hydroxymethyl-7,8-dihydropterin diphosphate <=> Dihydropteroate. 6-Hydroxymethyl-7,8-dihydropterin diphosphate + 4-Aminobenzoate <=> Diphosphate + Dihydropteroate (R03067, EC 2.5.1.15). Catalysed by dihydropteroate synthase: folP.
11) Dihydropteroate <=> Dihydrofolate. ATP + Dihydropteroate + L-Glutamate <=> ADP + Orthophosphate + Dihydrofolate (R02237, EC 6.3.2.12, 6.3.2.17). Catalysed by dihydrofolate synthase / folylpolyglutamate synthase: GOP56_22055.
12) Dihydrofolate <=> Tetrahydrofolate. Tetrahydrofolate + NAD+ <=> Dihydrofolate + NADH + H+ (R00936, EC 1.5.1.3). Catalysed by dihydrofolate reductase: GOP56_06825. Alternatively: Tetrahydrofolate + NADP+ <=> Dihydrofolate + NADPH + H+ (R00939, EC 1.5.1.3). Catalysed by dihydrofolate reductase: GOP56_06825.

[Histidine biosynthesis, PRPP => histidine (module M00026, partly present)]
1) 5-Phospho-alpha-D-ribose 1-diphosphate <=> 1-(5-Phospho-D-ribosyl)-ATP. 1-(5-Phospho-D-ribosyl)-ATP + Diphosphate <=> ATP + 5-Phospho-alpha-D-ribose 1-diphosphate (R01071, EC 2.4.2.17). Catalysed by ATP phosphoribosyltransferase: GOP56_14245; ATP phosphoribosyltransferase regulatory subunit: GOP56_14250.
2) 1-(5-Phospho-D-ribosyl)-ATP <=> Phosphoribosyl-AMP. 1-(5-Phospho-D-ribosyl)-ATP + H2O <=> Phosphoribosyl-AMP + Diphosphate (R04035, EC 3.6.1.31). Catalysed by phosphoribosyl-AMP cyclohydrolase / phosphoribosyl-ATP pyrophosphohydrolase: GOP56_14215.
3) Phosphoribosyl-AMP <=> 5-(5-Phospho-D-ribosylaminoformimino)-1-(5-phosphoribosyl)-imidazole-4-carboxamide. Phosphoribosyl-AMP + H2O <=> 5-(5-Phospho-D-ribosylaminoformimino)-1-(5-phosphoribosyl)-imidazole-4-carboxamide (R04037, EC 3.5.4.19). Catalysed by phosphoribosyl-AMP cyclohydrolase / phosphoribosyl-ATP pyrophosphohydrolase: GOP56_14215.
4) 5-(5-Phospho-D-ribosylaminoformimino)-1-(5-phosphoribosyl)-imidazole-4-carboxamide <=> N-(5'-Phospho-D-1'-ribulosylformimino)-5-amino-1-(5''-phospho-D-ribosyl)-4-imidazolecarboxamide (R04640, EC 5.3.1.16). Catalysed by phosphoribosylformimino-5-aminoimidazole carboxamide ribotide isomerase: hisA (GOP56_14225).
5) N-(5'-Phospho-D-1'-ribulosylformimino)-5-amino-1-(5''-phospho-D-ribosyl)-4-imidazolecarboxamide <=> D-erythro-1-(Imidazol-4-yl)glycerol 3-phosphate. N-(5'-Phospho-D-1'-ribulosylformimino)-5-amino-1-(5''-phospho-D-ribosyl)-4-imidazolecarboxamide + L-Glutamine <=> D-erythro-1-(Imidazol-4-yl)glycerol 3-phosphate + 1-(5'-Phosphoribosyl)-5-amino-4-imidazolecarboxamide + L-Glutamate (R04558, EC 4.3.2.10). Catalysed by imidazole glycerol-phosphate synthase subunit HisF: hisF (GOP56_14220); imidazole glycerol-phosphate synthase subunit HisH: hisH (GOP56_14230).
6) D-erythro-1-(Imidazol-4-yl)glycerol 3-phosphate <=> 3-(Imidazol-4-yl)-2-oxopropyl phosphate. D-erythro-1-(Imidazol-4-yl)glycerol 3-phosphate <=> 3-(Imidazol-4-yl)-2-oxopropyl phosphate + H2O (R03457, EC 4.2.1.19). Catalysed by imidazoleglycerol-phosphate dehydratase: hisB (GOP56_14235).
7) 3-(Imidazol-4-yl)-2-oxopropyl phosphate <=> L-Histidinol phosphate. L-Histidinol phosphate + 2-Oxoglutarate <=> 3-(Imidazol-4-yl)-2-oxopropyl phosphate + L-Glutamate (R03243, EC 2.6.1.9). Catalysed by histidinol-phosphate aminotransferase: GOP56_02505.
8) L-Histidinol phosphate <=> L-Histidinol. Reaction R03013. No gene is listed for this step.
9) L-Histidinol <=> L-Histidinal. L-Histidinol + NAD+ <=> L-Histidinal + NADH + H+ (R03012, EC 1.1.1.23). Catalysed by histidinol dehydrogenase: hisD (GOP56_14240).
10) L-Histidinal <=> L-Histidine. L-Histidinal + H2O + NAD+ <=> L-Histidine + NADH + H+ (R01163, EC 1.1.1.23). Catalysed by histidinol dehydrogenase: hisD.

[Lysine biosynthesis, acetyl-DAP pathway, aspartate => lysine (module M00525, partly present)]
1) L-Aspartate <=> 4-Phospho-L-aspartate. Reaction R00480 (dapG, GOP56_15085, GOP56_21705), as in step 1 of module M00017.
2) 4-Phospho-L-aspartate <=> L-Aspartate 4-semialdehyde. Reaction R02291 (GOP56_08330), as in step 2 of module M00017.
3) L-Aspartate 4-semialdehyde <=> (2S,4S)-4-Hydroxy-2,3,4,5-tetrahydrodipicolinate. L-Aspartate 4-semialdehyde + Pyruvate <=> (2S,4S)-4-Hydroxy-2,3,4,5-tetrahydrodipicolinate + H2O (R10147, EC 4.3.3.7). Catalysed by 4-hydroxy-tetrahydrodipicolinate synthase: dapA (GOP56_08320).
4) (2S,4S)-4-Hydroxy-2,3,4,5-tetrahydrodipicolinate <=> 2,3,4,5-Tetrahydrodipicolinate. 2,3,4,5-Tetrahydrodipicolinate + NAD+ + H2O <=> (2S,4S)-4-Hydroxy-2,3,4,5-tetrahydrodipicolinate + NADH + H+ (R04198, EC 1.17.1.8). Catalysed by 4-hydroxy-tetrahydrodipicolinate reductase: GOP56_02595. Alternatively: 2,3,4,5-Tetrahydrodipicolinate + NADP+ + H2O <=> (2S,4S)-4-Hydroxy-2,3,4,5-tetrahydrodipicolinate + NADPH + H+ (R04199, EC 1.17.1.8). Catalysed by 4-hydroxy-tetrahydrodipicolinate reductase: GOP56_02595.
5) 2,3,4,5-Tetrahydrodipicolinate <=> N-Acetyl-L-2-amino-6-oxopimelate. 2,3,4,5-Tetrahydrodipicolinate + Acetyl-CoA + H2O <=> N-Acetyl-L-2-amino-6-oxopimelate + CoA (R04364, EC 2.3.1.89). Catalysed by tetrahydrodipicolinate N-acetyltransferase: dapD (GOP56_09885).
6) N-Acetyl-L-2-amino-6-oxopimelate <=> N6-Acetyl-LL-2,6-diaminoheptanedioate. Reaction R04467. No gene is listed for this step.
7) N6-Acetyl-LL-2,6-diaminoheptanedioate <=> LL-2,6-Diaminoheptanedioate. N6-Acetyl-LL-2,6-diaminoheptanedioate + H2O <=> Acetate + LL-2,6-Diaminoheptanedioate (R02733, EC 3.5.1.47). Catalysed by N-acetyldiaminopimelate deacetylase: GOP56_09875.
8) LL-2,6-Diaminoheptanedioate <=> meso-2,6-Diaminoheptanedioate (R02735, EC 5.1.1.7). Catalysed by diaminopimelate epimerase: GOP56_12035.
9) meso-2,6-Diaminoheptanedioate <=> L-Lysine. meso-2,6-Diaminoheptanedioate <=> L-Lysine + CO2 (R00451, EC 4.1.1.20). Catalysed by diaminopimelate decarboxylase: lysA (GOP56_01930).

[Lysine biosynthesis, succinyl-DAP pathway, aspartate => lysine (module M00016, partly present)]
1) L-Aspartate <=> 4-Phospho-L-aspartate. Reaction R00480 (dapG, GOP56_15085, GOP56_21705), as in step 1 of module M00017.
2) 4-Phospho-L-aspartate <=> L-Aspartate 4-semialdehyde. Reaction R02291 (GOP56_08330), as in step 2 of module M00017.
3) L-Aspartate 4-semialdehyde <=> (2S,4S)-4-Hydroxy-2,3,4,5-tetrahydrodipicolinate. Reaction R10147 (dapA), as in step 3 of module M00525.
4) (2S,4S)-4-Hydroxy-2,3,4,5-tetrahydrodipicolinate <=> 2,3,4,5-Tetrahydrodipicolinate. Reaction R04198 (GOP56_02595), as in step 4 of module M00525. Alternatively: Reaction R04199 (GOP56_02595), as in step 4 of module M00525.
5) 2,3,4,5-Tetrahydrodipicolinate <=> N-Succinyl-2-L-amino-6-oxoheptanedioate. Reaction R04365. No gene is listed for this step.
6) N-Succinyl-2-L-amino-6-oxoheptanedioate <=> N-Succinyl-LL-2,6-diaminoheptanedioate. N-Succinyl-LL-2,6-diaminoheptanedioate + 2-Oxoglutarate <=> N-Succinyl-2-L-amino-6-oxoheptanedioate + L-Glutamate (R04475, EC 2.6.1.17). Catalysed by acetylornithine/N-succinyldiaminopimelate aminotransferase: GOP56_09880, GOP56_14330.
7) N-Succinyl-LL-2,6-diaminoheptanedioate <=> LL-2,6-Diaminoheptanedioate. N-Succinyl-LL-2,6-diaminoheptanedioate + H2O <=> Succinate + LL-2,6-Diaminoheptanedioate (R02734, EC 3.5.1.18). Catalysed by succinyl-diaminopimelate desuccinylase: pepV (GOP56_12565).
8) LL-2,6-Diaminoheptanedioate <=> meso-2,6-Diaminoheptanedioate. Reaction R02735 (GOP56_12035), as in step 8 of module M00525.
9) meso-2,6-Diaminoheptanedioate <=> L-Lysine. Reaction R00451 (lysA), as in step 9 of module M00525.

[Riboflavin biosynthesis, plants and bacteria, GTP => riboflavin/FMN/FAD (module M00125, partly present)]
1) GTP <=> 2,5-Diamino-6-(5-phospho-D-ribosylamino)pyrimidin-4(3H)-one. GTP + 4 H2O <=> Formate + 2,5-Diamino-6-(5-phospho-D-ribosylamino)pyrimidin-4(3H)-one + 2 Orthophosphate (R00425, EC 3.5.4.25). Catalysed by 3,4-dihydroxy 2-butanone 4-phosphate synthase / GTP cyclohydrolase II: GOP56_03895.
2) 2,5-Diamino-6-(5-phospho-D-ribosylamino)pyrimidin-4(3H)-one <=> 5-Amino-6-(5'-phosphoribosylamino)uracil. 2,5-Diamino-6-(5-phospho-D-ribosylamino)pyrimidin-4(3H)-one + H2O <=> 5-Amino-6-(5'-phosphoribosylamino)uracil + Ammonia (R03459, EC 3.5.4.26). Catalysed by diaminohydroxyphosphoribosylaminopyrimidine deaminase / 5-amino-6-(5-phosphoribosylamino)uracil reductase: ribD (GOP56_03885).
3) 5-Amino-6-(5'-phosphoribosylamino)uracil <=> 5-Amino-6-(5'-phospho-D-ribitylamino)uracil. 5-Amino-6-(5'-phospho-D-ribitylamino)uracil + NADP+ <=> 5-Amino-6-(5'-phosphoribosylamino)uracil + NADPH + H+ (R03458, EC 1.1.1.193). Catalysed by diaminohydroxyphosphoribosylaminopyrimidine deaminase / 5-amino-6-(5-phosphoribosylamino)uracil reductase: ribD.
4) 5-Amino-6-(5'-phospho-D-ribitylamino)uracil <=> 5-Amino-6-(1-D-ribitylamino)uracil. Reaction R07280. No gene is listed for this step.
5) New starting compound: D-Ribulose 5-phosphate <=> L-3,4-Dihydroxybutan-2-one 4-phosphate. D-Ribulose 5-phosphate <=> L-3,4-Dihydroxybutan-2-one 4-phosphate + Formate (R07281, EC 4.1.99.12). Catalysed by 3,4-dihydroxy 2-butanone 4-phosphate synthase / GTP cyclohydrolase II: GOP56_03895.
